Cardiolipin Biosynthesis CL(12:0/14:1(9Z)/14:1(9Z)/22:1(9Z)) (PW006601)

Organism: Saccharomyces cerevisiae S288C
Source: YMDB

Proteins
Probable 1-acyl-sn-glycerol-3-phosphate acyltransferase (SLC1, YDL052C, P33333); Glycerol-3-phosphate O-acyltransferase 1 (GPT1, YBL011W, P32784); Glycerol-3-phosphate O-acyltransferase 2 (GPT2, YKR067W, P36148); Lysophospholipid acyltransferase (ALE1, YOR175C, Q08548); CDP-diacylglycerol--glycerol-3-phosphate 3-phosphatidyltransferase (PGS1, YCL004W, P25578); Phosphatidate cytidylyltransferase (CDS1, YBR029C, P38221); Cardiolipin synthase (CRD1, YDL142C, Q07560); Lipase 5 (TGL5, YOR081C, Q12043); Lipase 4 (TGL4, YKR089C, P36165); Phosphatidylglycerophosphatase GEP4, mitochondrial (GEP4, YHR100C, P38812); Taz1p (N1NWI7); Cld1p (N1P9W4); Mitochondrial distribution and morphology protein 35 (MDM35, YKL053C-A, O60200); Mitochondrial distribution and morphology protein 10 (MDM10, YAL010C, P18409); Maintenance of mitochondrial morphology protein 1 (MMM1, YLL006W, P41800); Mitochondrial distribution and morphology protein 34 (MDM34, YGL219C, P53083); Phosphatidate cytidylyltransferase, mitochondrial (TAM41, YGR046W, P53230); Protein UPS1, mitochondrial (UPS1, YLR193C, Q05776); Lysophosphatidic acid:oleoyl-CoA acyltransferase 1 (LOA1, YPR139C, Q06508); Mitochondrial distribution and morphology protein 12 (MDM12, YOL009C, Q92328)

Metabolites
Coenzyme A; Glycerol 3-phosphate; Pyrophosphate; LPA(16:0/0:0); Cytidine triphosphate; Palmityl-CoA; Dihydroxyacetone phosphate; Cytidine monophosphate; NADPH; NADP; hexadec-2-enoyl-CoA; palmitoyl-CoA; hydron; water; phosphate; PA(16:0/16:1(9Z)); CL(12:0/14:1(9Z)/14:1(9Z)/22:1(9Z)); 1-MLCL(0:0/12:0/14:1(9Z)/14:1(9Z)); 2-MLCL(12:0/14:1(9Z)/14:1(9Z)/0:0); CDP-DG(12:0/14:1(9Z)); CDP-DG(14:1(9Z)/22:1(9Z)); PA(12:0/14:1(9Z)); PGP(16:0/16:0); PG(16:0/16:0); Glycerone phosphate

Reactions of these enzymes among the pathway's metabolites
1. PA(12:0/14:1(9Z)) + Hydrogen Ion + Cytidine triphosphate => Pyrophosphate + CDP-DG(12:0/14:1(9Z)); enzyme: Phosphatidate cytidylyltransferase (CDS1), Phosphatidate cytidylyltransferase, mitochondrial (TAM41)
2. CDP-DG(12:0/14:1(9Z)) + Glycerol 3-phosphate => PGP(16:0/16:0) + Hydrogen Ion + Cytidine monophosphate; enzyme: CDP-diacylglycerol--glycerol-3-phosphate 3-phosphatidyltransferase (PGS1)
3. PGP(16:0/16:0) + water => phosphate + PG(16:0/16:0); enzyme: Phosphatidylglycerophosphatase GEP4, mitochondrial (GEP4)
4. PG(16:0/16:0) + CDP-DG(14:1(9Z)/22:1(9Z)) => Cytidine monophosphate + Hydrogen Ion + CL(12:0/14:1(9Z)/14:1(9Z)/22:1(9Z)); enzyme: Cardiolipin synthase (CRD1)
5. CL(12:0/14:1(9Z)/14:1(9Z)/22:1(9Z)) => 1-MLCL(0:0/12:0/14:1(9Z)/14:1(9Z)); enzyme: Cld1p (N1P9W4)
6. 2-MLCL(12:0/14:1(9Z)/14:1(9Z)/0:0) => CL(12:0/14:1(9Z)/14:1(9Z)/22:1(9Z)); enzyme: Taz1p (N1NWI7)